# De Novo Triacylglycerol Biosynthesis TG(20:0/20:5(5Z,8Z,11Z,14Z,17Z)/24:1(15Z)) (SMP0076289, PW077305)

Organism: Bos taurus
Category: Metabolic

## Description
A triglyceride (TG, triacylglycerol, TAG, or triacylglyceride) is an ester derived from glycerol and three fatty acids. Triglycerides are the main constituents of body fat in humans and other animals, as well as vegetable fat. They are also present in the blood to enable the bidirectional transference of adipose fat and blood glucose from the liver, and are a major component of human skin oils (Wikipedia). De novo biosynthesis of triglycerides is also known as the phosphatidic acid pathway, and it is mainly associated with the liver and adipose tissue. All membrane-localized enzymes are coloured dark green in the image. First, dihydroxyacetone phosphate (or glycerone phosphate) from glycolysis is used by the cytosolic enzyme glycerol-3-phosphate dehydrogenase [NAD(+)] to synthesize sn-glycerol 3-phosphate. Second, the mitochondrial outer membrane enzyme glycerol-3-phosphate acyltransferase esterifies an acyl-group to the sn-1 position of sn-glycerol 3-phosphate to form 1-acyl-sn-glycerol 3-phosphate (lysophosphatidic acid or LPA). The next three steps are localized to the endoplasmic reticulum membrane. The enzyme 1-acyl-sn-glycerol-3-phosphate acyltransferase converts LPA into phosphatidic acid (1,2-diacyl-sn-glycerol 3-phosphate) by esterifying an acyl-group to the sn-2 position of the glycerol backbone. Next, magnesium-dependent phosphatidate phosphatase catalyzes the conversion of phosphatidic acid into diacylglycerol. Last, the enzyme diacylglycerol O-acyltransferase synthesizes triacylglycerol from diacylglycerol and a fatty acyl-CoA.

## Reactions
1. NADH + Dihydroxyacetone phosphate + Hydrogen Ion => NAD + Glycerol 3-phosphate; catalysed by Glycerol-3-phosphate dehydrogenase [NAD(+)], cytoplasmic (GPD1)
2. Eicosanoyl-CoA + Glycerol 3-phosphate => Coenzyme A + LPA(20:0/0:0); catalysed by Dihydroxyacetone phosphate acyltransferase (GNPAT)
3. Transport: LPA(20:0/0:0) [Mitochondrial Outer Membrane] => LPA(20:0/0:0) [Endoplasmic Reticulum Membrane]
4. LPA(20:0/0:0) + Eicosapentaenoyl-CoA => Coenzyme A + PA(20:0/20:5(5Z,8Z,11Z,14Z,17Z)); catalysed by 1-acyl-sn-glycerol-3-phosphate acyltransferase alpha (AGPAT1)
5. Water + PA(20:0/20:5(5Z,8Z,11Z,14Z,17Z)) => Phosphate + DG(20:0/20:5(5Z,8Z,11Z,14Z,17Z)/0:0); catalysed by Lipin 1 (LPIN1)
6. Nervonoyl-CoA + DG(20:0/20:5(5Z,8Z,11Z,14Z,17Z)/0:0) => Coenzyme A + TG(20:0/20:5(5Z,8Z,11Z,14Z,17Z)/24:1(15Z)); catalysed by Diacylglycerol O-acyltransferase 1 (DGAT1)

## Linked pathways
Glycolysis via Dihydroxyacetone phosphate

## Proteins
Glycerol-3-phosphate dehydrogenase [NAD(+)], cytoplasmic (GPD1, Q5EA88); Dihydroxyacetone phosphate acyltransferase (GNPAT, A4IF87); Lipin 1 (LPIN1, E1BPE8); Diacylglycerol O-acyltransferase 1 (DGAT1, Q8MK44); 1-acyl-sn-glycerol-3-phosphate acyltransferase alpha (AGPAT1, Q95JH2)

## Metabolites
Coenzyme A; DG(20:0/20:5(5Z,8Z,11Z,14Z,17Z)/0:0); Dihydroxyacetone phosphate; Eicosanoyl-CoA; Eicosapentaenoyl-CoA; Glycerol 3-phosphate; Hydrogen Ion; LPA(20:0/0:0); NAD; NADH; Nervonoyl-CoA; PA(20:0/20:5(5Z,8Z,11Z,14Z,17Z)); Phosphate; TG(20:0/20:5(5Z,8Z,11Z,14Z,17Z)/24:1(15Z)); Water